One subsystem of AGORA2 Streptococcus agalactiae MRI Z1 025, a genome-scale metabolic model of Streptococcus agalactiae MRI Z1 025, version 2.01: 8 reactions and 8 genes.

reaction | equation | compartment | EC | gene rule | PMID
Alanine Racemase | L-alanine <=> D-alanine | cytosol | 5.1.1.1 | 1154867.3.766.peg | -
D-alanine--D-alanine ligase (EC 6.3.2.4) | 2 D-alanine + ATP => ADP + D-Alanyl-D-alanine + H+ + phosphate | cytosol | 6.3.2.4 | - | -
N-Acetyl-L-Aspartate Amidohydrolase | N-acetyl-L-aspartate(2-) + H2O => Acetate + L-aspartate | cytosol | 3.5.1.15 | SAG0143_RS117685 | -
argininosuccinate synthase, reversible | L-aspartate + ATP + L-citrulline <=> AMP + N(omega)-(L-Arginino)succinate + H+ + Diphosphate | cytosol | 6.3.4.5 | 1154867.3.829_23.peg | -
Argininosuccinate Lyase | N(omega)-(L-Arginino)succinate <=> L-arginine + Fumarate | cytosol | 4.3.2.1 | 1154867.3.1375_25.peg or 1154867.3.830_26.peg | -
asparagine synthetase | L-aspartate + ATP + Ammonium => AMP + L-asparagine + H+ + Diphosphate | cytosol | 6.3.1.1 | 1154867.3.77.peg | -
L-Asparagine Amidohydrolase / Cyanoamino Acid Metabolism / Nitrogen Metabolism Ec:3.5.1.1 Ec:3.5.1.38 | L-asparagine + H2O => L-aspartate + Ammonium | cytosol | 3.5.1.38 | 1154867.3.761_15.peg | -
Aspartate Transaminase | 2-Oxoglutarate + L-aspartate <=> L-glutamate + Oxaloacetate | cytosol | 2.6.1.1 | 1154867.3.1759.peg | -

Genes: 1154867.3.766.peg, 1154867.3.1375_25.peg, 1154867.3.830_26.peg, 1154867.3.829_23.peg, 1154867.3.77.peg, 1154867.3.1759.peg, SAG0143_RS117685, 1154867.3.761_15.peg

Subsystem: Alanine and aspartate metabolism